A KEGG organism pathway
Organism: Leisingera sp. M523 (Prokaryotes > Bacteria > Alphaproteobacteria > Leisingera)
Derived from the reference map by orthology, which does not show that the pathway is active here.

Genes
- K3557_09520: 3'-5' exonuclease [K02342; EC 2.7.7.7]
- dnaQ (K3557_18750): (GenBank) DNA polymerase III subunit epsilon [K02342; EC 2.7.7.7]
- dnaE (K3557_13000): (GenBank) DNA polymerase III subunit alpha [K02337; EC 2.7.7.7]
- K3557_15125: DNA polymerase III subunit gamma/tau [K02343; EC 2.7.7.7]
- K3557_12815: DNA polymerase III subunit delta' [K02341; EC 2.7.7.7]
- K3557_19625: DNA polymerase III subunit delta [K02340; EC 2.7.7.7]
- K3557_06480: DNA polymerase III subunit chi [K02339; EC 2.7.7.7]
- dnaN (K3557_19790): (GenBank) DNA polymerase III subunit beta [K02338; EC 2.7.7.7]
- K3557_06775: AAA family ATPase [K02314; EC 5.6.2.3]
- K3557_11105: replicative DNA helicase [K02314; EC 5.6.2.3]
- dnaG (K3557_12405): (GenBank) DNA primase [K02316; EC 2.7.7.101]
- ssb (K3557_09460): (GenBank) single-stranded DNA-binding protein [K03111]
- rnhA (K3557_17080): (GenBank) ribonuclease HI [K03469; EC 3.1.26.4]
- K3557_19520: ribonuclease HII [K03470; EC 3.1.26.4]
- polA (K3557_20045): (GenBank) DNA polymerase I [K02335; EC 2.7.7.7]
- ligA (K3557_09335): (GenBank) NAD-dependent DNA ligase LigA [K01972; EC 6.5.1.2]

Name of this pathway: DNA replication - Leisingera sp. M523
KEGG pathway leim03030
Class: Genetic Information Processing > Replication and repair

A complex network of interacting proteins and enzymes is required for DNA replication. Generally, DNA replication follows a multistep enzymatic pathway. At the DNA replication fork, a DNA helicase (DnaB or MCM complex) precedes the DNA synthetic machinery and unwinds the duplex parental DNA in cooperation with the SSB or RPA. On the leading strand, replication occurs continuously in a 5 to 3 direction, whereas on the lagging strand, DNA replication occurs discontinuously by synthesis and joining of short Okazaki fragments. In prokaryotes, the leading strand replication apparatus consists of a DNA polymerase (pol III core), a sliding clamp (beta), and a clamp loader (gamma delta complex). The DNA primase (DnaG) is needed to form RNA primers. Normally, during replication of the lagging-strand DNA template, an RNA primer is removed either by an RNase H or by the 5 to 3 exonuclease activity of DNA pol I, and the DNA ligase joins the Okazaki fragments. In eukaryotes, three DNA polymerases (alpha, delta, and epsilon) have been identified. DNA primase forms a permanent complex with DNA polymerase alpha. PCNA and RFC function as a clamp and a clamp loader. FEN 1 and RNase H1 remove the RNA from the Okazaki fragments and DNA ligase I joins the DNA.
